Ether lipid metabolism in Shigella boydii CDC 3083-94
Subsystem of Shigella_2 (cgj-tang/MAMBO_MCMC_run), a genome-scale metabolic model of Shigella boydii CDC 3083-94. It holds 3 reactions and 2 genes.
The model file names no subsystems; reactions are grouped by the subsystem or pathway that their identifiers have in BiGG, VMH, KEGG or MetaCyc, so a group may be only a fragment of its pathway.

1. rxn07261 (rxn07261_c0), EC 2.7.8.1
   CMP + 2 H+ + Plasmenylethanolamine ⇌ CDPethanolamine + 1-Alkenyl-2-acylglycerol  (cytosol_0)
   Genes: fig|344609.11.peg.132

2. CDPethanolamine 1 alkyl 2 acylglycerol ethanolaminephosphotransferase (rxn07100_c0), EC 2.7.8.1
   CDPethanolamine + 1-Alkyl-2-acylglycerol ⇌ CMP + 2 H+ + 1-Alkyl-2-acylglycerophosphoethanolamine  (cytosol_0)
   Genes: fig|344609.11.peg.132

3. Acetyl-CoA:1-alkyl-sn-glycero-3-phosphate 2-O-acetyltransferase (rxn06386_c0), EC 2.3.1.105
   Acetyl-CoA + 1-Alkyl-sn-glycero-3-phosphate ⇌ CoA + 2-Acetyl-1-alkyl-sn-glycero-3-phosphate  (cytosol_0)
   Genes: fig|344609.11.peg.2201